Fatty Acid Degradation in Rubrivivax gelatinosus IL144
Subsystem of KBase model GCF_000284255.1, a genome-scale metabolic model of Rubrivivax gelatinosus IL144. It holds 7 reactions and 20 genes.
The model file names no subsystems; reactions are grouped by the subsystem or pathway that their identifiers have in BiGG, VMH, KEGG or MetaCyc, so a group may be only a fragment of its pathway.

1. (S)-3-Hydroxybutanoyl-CoA:NAD+ oxidoreductase, EC 1.1.1.211, 1.1.1.35
   NAD + (S)-3-Hydroxybutyryl-CoA ⇌ NADH + H+ + Acetoacetyl-CoA  (cytosol)
   Genes: RGE_RS04505 and RGE_RS11875 and RGE_RS15595

2. Acetyl-CoA:acetyl-CoA C-acetyltransferase, EC 2.3.1.9
   2 Acetyl-CoA ⇌ CoA + Acetoacetyl-CoA  (cytosol)
   Genes: (RGE_RS21220 and RGE_RS04510 and RGE_RS04865 and RGE_RS11730 and RGE_RS10280 and RGE_RS00595 and RGE_RS11880 and RGE_RS11575 and RGE_RS00695 and RGE_RS00700) or (RGE_RS21220 and RGE_RS04510 and RGE_RS04865 and RGE_RS11730 and RGE_RS10280 and RGE_RS00595 and RGE_RS11880 and RGE_RS11575 and RGE_RS00695 and RGE_RS00700)

3. acyl-CoA dehydrogenase (octanoyl-CoA)
   NADH + H+ + (2E)-Octenoyl-CoA → NAD + Octanoyl-CoA  (cytosol)
   Genes: RGE_RS06905

4. acyl-CoA dehydrogenase (tetradecanoyl-CoA)
   NADH + H+ + (2E)-Tetradecenoyl-CoA → NAD + Myristoyl-CoA  (cytosol)
   Genes: RGE_RS06905

5. (S)-3-Hydroxybutanoyl-CoA 3-epimerase, EC 5.1.2.3
   (S)-3-Hydroxybutyryl-CoA ⇌ (R)-3-Hydroxybutanoyl-CoA  (cytosol)
   Genes: RGE_RS11875

6. (S)-3-Hydroxybutanoyl-CoA hydro-lyase, EC 4.2.1.-, 4.2.1.17, 4.2.1.55
   (S)-3-Hydroxybutyryl-CoA ⇌ H2O + Crotonyl-CoA  (cytosol)
   Genes: RGE_RS03205 and RGE_RS20280 and RGE_RS22160 and RGE_RS04505 and RGE_RS07860 and RGE_RS11875 and RGE_RS04515

7. Butanoyl-CoA:oxygen 2-oxidoreductase, EC 1.3.3.6, 1.3.8.1, 1.3.99.-
   Crotonyl-CoA + FADH2 → FAD + H+ + Butyryl-CoA  (cytosol)
   Genes: RGE_RS21235